Valine, leucine and isoleucine biosynthesis in Streptococcus suis (strain SC84)
Subsystem of Path2Models BMID000000140899, a genome-scale metabolic model of Streptococcus suis (strain SC84). It holds 24 reactions and 22 genes.
The model assigns no subsystems; reactions are grouped by the KEGG pathway of their KEGG reaction, so a group may be only a fragment of its pathway. Arrows are two-way because the pipeline did not curate directions.

1. R03898 (MNXR15483_i), EC 4.2.1.35
   H2O + citraconate(2-) ⇌ D-erythro-3-methylmalate(2-)  (intracellular)
   Genes: SSUSC84_1760 or SSUSC84_1761

2. (2R,3S)-3-methylmalate:NAD+ oxidoreductase (MNXR14719_i), EC 1.1.1.85, 1.1.1.n5
   NADH(2-) + CO(2) + 2-oxobutanoate ⇌ D-erythro-3-methylmalate(2-) + NAD(+)  (intracellular)
   Genes: SSUSC84_1762

3. 3-Isopropylmalate:NAD+ oxidoreductase (MNXR3132_i), EC 1.1.1.85
   H(+) + NADH(2-) + (2S)-2-isopropyl-3-oxosuccinate(2-) ⇌ NAD(+) + (2R,3S)-3-isopropylmalate(2-)  (intracellular)
   Genes: SSUSC84_1762 or MetaCyc_GJFC_1836_MONOMER

4. 3-Isopropylmalate hydro-lyase (MNXR3133_i), EC 4.2.1.33
   (2R,3S)-3-isopropylmalate(2-) ⇌ 2-isopropylmaleate(2-) + H2O  (intracellular)
   Genes: SSUSC84_1760 or SSUSC84_1761 or MetaCyc_GJFC_1835_MONOMER

5. 2-Isopropylmalate hydro-lyase (MNXR3134_i), EC 4.2.1.33
   (2S)-2-isopropylmalate(2-) ⇌ 2-isopropylmaleate(2-) + H2O  (intracellular)
   Genes: SSUSC84_1760 or SSUSC84_1761 or MetaCyc_GJFC_1834_MONOMER or MetaCyc_GJFC_1835_MONOMER

6. L-leucine:NAD+ oxidoreductase (deaminating) (MNXR5732_i), EC 1.4.1.9
   H(+) + NADH(2-) + NH4(+) + 4-methyl-2-oxopentanoate ⇌ L-leucine zwitterion + H2O + NAD(+)  (intracellular)
   Genes: SSUSC84_0683

7. L-Leucine:2-oxoglutarate aminotransferase (MNXR31792_i), EC 2.6.1.42, 2.6.1.6, 2.6.1.67
   4-methyl-2-oxopentanoate + L-glutamate ⇌ L-leucine zwitterion + 2-oxoglutarate  (intracellular)
   Genes: SSUSC84_0683 or MetaCyc_GJFC_746_MONOMER

8. L-Valine:2-oxoglutarate aminotransferase (MNXR32586_i), EC 2.6.1.42, 2.6.1.6
   3-methyl-2-oxobutanoate + L-glutamate ⇌ L-valine zwitterion + 2-oxoglutarate  (intracellular)
   Genes: SSUSC84_0683 or SSUSC84_0306 or MetaCyc_GJFC_746_MONOMER

9. L-Isoleucine:2-oxoglutarate aminotransferase (MNXR31743_i), EC 2.6.1.42, 2.6.1.67
   2-oxoglutarate + L-isoleucine zwitterion ⇌ (S)-3-methyl-2-oxovalerate + L-glutamate  (intracellular)
   Genes: SSUSC84_0683 or MetaCyc_GJFC_746_MONOMER

10. (R)-2,3-Dihydroxy-3-methylpentanoate hydro-lyase (MNXR1536_i), EC 4.2.1.9
   H2O + (S)-3-methyl-2-oxovalerate ⇌ (2R,3R)-2,3-dihydroxy-3-methylpentanoate  (intracellular)
   Genes: SSUSC84_1710 or MetaCyc_GJFC_1784_MONOMER

11. (R)-2,3-Dihydroxy-3-methylpentanoate:NADP+ oxidoreductase (isomerizing) (MNXR15892_i), EC 1.1.1.86
   H(+) + (R)-3-hydroxy-3-methyl-2-oxopentanoate + NADPH ⇌ (2R,3R)-2,3-dihydroxy-3-methylpentanoate + NADP(+)  (intracellular)
   Genes: SSUSC84_1704

12. (R)-2,3-Dihydroxy-3-methylbutanoate:NADP+ oxidoreductase (isomerizing) (MNXR15675_i), EC 1.1.1.86
   H(+) + 3-hydroxy-3-methyl-2-oxobutanoate + NADPH ⇌ NADP(+) + 2,3-dihydroxy-3-methylbutanoate  (intracellular)
   Genes: SSUSC84_1704

13. 2,3-Dihydroxy-3-methylbutanoate hydro-lyase (MNXR1535_i), EC 4.2.1.9
   2,3-dihydroxy-3-methylbutanoate ⇌ H2O + 3-methyl-2-oxobutanoate  (intracellular)
   Genes: SSUSC84_1710 or MetaCyc_GJFC_1784_MONOMER

14. acetyl-CoA:3-methyl-2-oxobutanoate C-acetyltransferase (thioester-hydrolysing, carboxymethyl-forming) (MNXR3135_i), EC 2.3.3.13, 4.1.3.12
   H2O + acetyl-CoA(4-) + 3-methyl-2-oxobutanoate ⇌ H(+) + CoA + (2S)-2-isopropylmalate(2-)  (intracellular)
   Genes: SSUSC84_1763 or MetaCyc_GJFC_1837_MONOMER

15. L-Valine:pyruvate aminotransferase (MNXR5342_i), EC 2.6.1.66
   3-methyl-2-oxobutanoate + L-alanine zwitterion ⇌ L-valine zwitterion + pyruvate  (intracellular)
   Genes: SSUSC84_0306 or SSUSC84_0683 or MetaCyc_GJFC_607_MONOMER

16. pyruvate:2-oxobutanoate acetaldehydetransferase (decarboxylating) (MNXR385_i), EC 2.2.1.6, 4.1.3.18
   H(+) + 2-oxobutanoate + pyruvate ⇌ (S)-2-hydroxy-2-ethyl-3-oxobutanoate + CO(2)  (intracellular)
   Genes: SSUSC84_1705 or SSUSC84_1706 or MetaCyc_GJFC_1779_MONOMER or MetaCyc_GJFC_1780_MONOMER

17. (S)-2-Aceto-2-hydroxybutanoate:NADP+ oxidoreductase (isomerizing) (MNXR15893_i), EC 1.1.1.86, 5.4.99.3
   (S)-2-hydroxy-2-ethyl-3-oxobutanoate ⇌ (R)-3-hydroxy-3-methyl-2-oxopentanoate  (intracellular)
   Genes: SSUSC84_1704

18. pyruvate:pyruvate acetaldehydetransferase (decarboxylating) (MNXR392_i), EC 2.2.1.6, 4.1.3.18
   H(+) + 2 pyruvate ⇌ CO(2) + 2-acetyllactate  (intracellular)
   Genes: SSUSC84_1705 or SSUSC84_1706 or MetaCyc_GJFC_1779_MONOMER or MetaCyc_GJFC_1780_MONOMER

19. 2-Acetolactate methylmutase (MNXR6714_i), EC 1.1.1.86, 5.4.99.3
   3-hydroxy-3-methyl-2-oxobutanoate ⇌ 2-acetyllactate  (intracellular)
   Genes: SSUSC84_1704

20. R01652 (MNXR3962_i), EC 1.1.1.85
   H(+) + (2S)-2-isopropyl-3-oxosuccinate(2-) ⇌ CO(2) + 4-methyl-2-oxopentanoate  (intracellular)
   Genes: SSUSC84_1762

21. L-Valine:NAD+ oxidoreductase(deaminating) (MNXR14818_i), EC 1.4.1.23, 1.4.1.9
   H(+) + NADH(2-) + NH4(+) + 3-methyl-2-oxobutanoate ⇌ L-valine zwitterion + H2O + NAD(+)  (intracellular)
   Genes: SSUSC84_0306 or SSUSC84_0683

22. L-Isoleucine:NAD+ oxidoreductase(deaminating) (MNXR14982_i), EC 1.4.1.9
   H2O + L-isoleucine zwitterion + NAD(+) ⇌ H(+) + NADH(2-) + NH4(+) + (S)-3-methyl-2-oxovalerate  (intracellular)
   Genes: SSUSC84_0683

23. L-threonine ammonia-lyase (2-oxobutanoate-forming) (MNXR5058_i), EC 4.3.1.19
   NH4(+) + 2-oxobutanoate ⇌ L-threonine zwitterion  (intracellular)
   Genes: SSUSC84_1703 or MetaCyc_GJFC_2046_MONOMER or MetaCyc_GJFC_1777_MONOMER

24. (R)-2-Methylmalate hydro-lyase (MNXR7636_i), EC 4.2.1.35
   H2O + citraconate(2-) ⇌ D-citramalate(2-)  (intracellular)
   Genes: SSUSC84_1760 or SSUSC84_1761